Organism: Mus musculus
Category: Metabolic
Propagated by homology from PW043444

## Reactions
1. NADH + Dihydroxyacetone phosphate + Hydrogen Ion => NAD + Glycerol 3-phosphate; catalysed by Glycerol-3-phosphate dehydrogenase [NAD(+)], cytoplasmic (Gpd1)
2. Isotetracosanoyl-CoA + Glycerol 3-phosphate => Coenzyme A + LPA(i-24:0/0:0); catalysed by Glycerol-3-phosphate acyltransferase 1, mitochondrial (Gpam)
3. Transport: LPA(i-24:0/0:0) [Mitochondrial Outer Membrane] => LPA(i-24:0/0:0) [Endoplasmic Reticulum Membrane]
4. LPA(i-24:0/0:0) + Tetradecanoyl-CoA => Coenzyme A + PA(i-24:0/14:0); catalysed by 1-acyl-sn-glycerol-3-phosphate acyltransferase beta (Agpat2)
5. Water + PA(i-24:0/14:0) => Phosphate + DG(i-24:0/14:0/0:0); catalysed by Phosphatidate phosphatase LPIN1 (Lpin1)
6. Tetradecanoyl-CoA + DG(i-24:0/14:0/0:0) => Coenzyme A + TG(i-24:0/14:0/14:0); catalysed by Diacylglycerol O-acyltransferase 1 (Dgat1)

## Linked pathways
Glycolysis via Dihydroxyacetone phosphate

## Proteins
Diacylglycerol O-acyltransferase 1 (Dgat1, Q9Z2A7); Glycerol-3-phosphate acyltransferase 1, mitochondrial (Gpam, Q61586); Phosphatidate phosphatase LPIN1 (Lpin1, Q91ZP3); 1-acyl-sn-glycerol-3-phosphate acyltransferase beta (Agpat2, Q8K3K7); Glycerol-3-phosphate dehydrogenase [NAD(+)], cytoplasmic (Gpd1, P13707)

## Metabolites
Coenzyme A; DG(i-24:0/14:0/0:0); Dihydroxyacetone phosphate; Glycerol 3-phosphate; Hydrogen Ion; Isotetracosanoyl-CoA; LPA(i-24:0/0:0); NAD; NADH; PA(i-24:0/14:0); Phosphate; TG(i-24:0/14:0/14:0); Tetradecanoyl-CoA; Water

## Description
A triglyceride (TG, triacylglycerol, TAG, or triacylglyceride) is an ester derived from glycerol and three fatty acids. Triglycerides are the main constituents of body fat in humans and other animals, as well as vegetable fat. They are also present in the blood to enable the bidirectional transference of adipose fat and blood glucose from the liver, and are a major component of human skin oils (Wikipedia). De novo biosynthesis of triglycerides is also known as the phosphatidic acid pathway, and it is mainly associated with the liver and adipose tissue. All membrane-localized enzymes are coloured dark green in the image. First, dihydroxyacetone phosphate (or glycerone phosphate) from glycolysis is used by the cytosolic enzyme glycerol-3-phosphate dehydrogenase [NAD(+)] to synthesize sn-glycerol 3-phosphate. Second, the mitochondrial outer membrane enzyme glycerol-3-phosphate acyltransferase esterifies an acyl-group to the sn-1 position of sn-glycerol 3-phosphate to form 1-acyl-sn-glycerol 3-phosphate (lysophosphatidic acid or LPA). The next three steps are localized to the endoplasmic reticulum membrane. The enzyme 1-acyl-sn-glycerol-3-phosphate acyltransferase converts LPA into phosphatidic acid (1,2-diacyl-sn-glycerol 3-phosphate) by esterifying an acyl-group to the sn-2 position of the glycerol backbone. Next, magnesium-dependent phosphatidate phosphatase catalyzes the conversion of phosphatidic acid into diacylglycerol. Last, the enzyme diacylglycerol O-acyltransferase synthesizes triacylglycerol from diacylglycerol and a fatty acyl-CoA.

## References
PMID 8944226

Pathway: De Novo Triacylglycerol Biosynthesis TG(i-24:0/14:0/14:0) (SMP0104405, PW105445)